Folate metabolism in Enterobacter mori 800721 17
Subsystem of AGORA2 Enterobacter mori 800721 17, a genome-scale metabolic model of Enterobacter mori 800721 17, version 2.01. It holds 21 reactions and 16 genes.

1. 4-amino-4-deoxychorismate synthase (ADCS), EC 2.6.1.85
   chorismate + L-glutamine → 4-amino-4-deoxychorismate + L-glutamate  (cytosol)
   Genes: CA284_RS07475 or CA284_RS20020 or CA284_RS04185
   MetaNetX MNXR30623

2. 4-aminobenzoate synthase (ADCL), EC 4.1.3.38
   4-amino-4-deoxychorismate → 4-Aminobenzoate + H+ + Pyruvate  (cytosol)
   Genes: CA284_RS17025
   MetaNetX MNXR467

3. dihydropteroate synthase (DHPS), EC 2.5.1.15
   2-Amino-4-hydroxy-6-hydroxymethyl-7,8-dihydropteridine + 4-Aminobenzoate → Dihydropteroate + H2O  (cytosol)
   Genes: CA284_RS00025
   MetaNetX MNXR1587

4. dihydrofolate synthase (DHFS), EC 6.3.2.12
   ATP + Dihydropteroate + L-glutamate → ADP + 7,8-Dihydrofolate + H+ + phosphate  (cytosol)
   Genes: CA284_RS01580 and CA284_RS01580
   MetaNetX MNXR32670

5. dihydrofolate reductase (DHFOR2), EC 1.5.1.3
   7,8-Dihydrofolate + NADP+ ⇌ Folate + NADPH  (cytosol)
   Genes: CA284_RS15055 or CA284_RS12525
   MetaNetX MNXR2269

6. Dihydrofolate Reductase (DHFR), EC 1.5.1.3
   7,8-Dihydrofolate + H+ + NADPH ⇌ NADP+ + 5,6,7,8-Tetrahydrofolate  (cytosol)
   Genes: CA284_RS15055 or CA284_RS12525
   Rhea 15012; KEGG R00939; MetaNetX MNXR97401

7. TetrahydrofolateL-glutamate gamma-ligase (ADP-forming) (FPGS_tm), EC 6.3.2.17
   ATP + L-glutamate + 5,6,7,8-Tetrahydrofolate → ADP + H+ + phosphate + Tetrahydrofolyl-[Glu](2)  (cytosol)
   Genes: CA284_RS01580 and CA284_RS01580
   MetaNetX MNXR82872

8. dihydropteroate synthase (FOLD3), EC 2.5.1.15
   2-Amino-4-hydroxy-6-hydroxymethyl-7,8-dihydropteridine diphosphate + 4-Aminobenzoate → Dihydropteroate + Diphosphate  (cytosol)
   Genes: CA284_RS00025
   MetaNetX MNXR69004

9. Folylpolyglutamate Synthetase (10Fthf) (FPGS7), EC 6.3.2.17
   10-Formyltetrahydrofolate + ATP + 4 L-glutamate → 10-formyltetrahydrofolate-[Glu](5) + ADP + 3 H2O + H+ + phosphate  (cytosol)
   Genes: CA284_RS01580 and CA284_RS01580
   MetaNetX MNXR81305

10. alkaline phosphatase (Dihydroneopterin) (AKP1), EC 3.1.3.1
   7,8-dihydroneopterin 3-triphosphate(4-) + 3 H2O → Dihydroneopterin + 2 H+ + 3 phosphate  (cytosol)
   Genes: CA284_RS12960
   MetaNetX MNXR603

11. dihydroneopterin aldolase (DHNPA), EC 4.1.2.25
   Dihydroneopterin → 2-Amino-4-hydroxy-6-hydroxymethyl-7,8-dihydropteridine + glycolaldehyde  (cytosol)
   Genes: CA284_RS15420
   MetaNetX MNXR1567

12. 2-amino-4-hydroxy-6-hydroxymethyldihydropteridine diphosphokinase (HPPK), EC 2.7.6.3
   2-Amino-4-hydroxy-6-hydroxymethyl-7,8-dihydropteridine + ATP → 2-Amino-4-hydroxy-6-hydroxymethyl-7,8-dihydropteridine diphosphate + AMP + H+  (cytosol)
   Genes: CA284_RS12065
   MetaNetX MNXR55638

13. 5-Formethyltetrahydrofolate Cyclo-Ligase (FTHFCL), EC 6.3.3.2
   5-formyltetrahydrofolate(2-) + ATP → ADP + 5,10-Methenyltetrahydrofolate + phosphate  (cytosol)
   Genes: CA284_RS17700
   Rhea 10491; KEGG R02301; MetaNetX MNXR99668

14. Methenyltetrahydrofolate Cyclohydrolase (MTHFC), EC 3.5.4.9
   H2O + 5,10-Methenyltetrahydrofolate ⇌ 10-Formyltetrahydrofolate + H+  (cytosol)
   Genes: CA284_RS14245 and CA284_RS14245
   Rhea 23703; KEGG R01655; MetaNetX MNXR101748

15. formyltetrahydrofolate deformylase (FTHFD), EC 3.5.1.10
   10-Formyltetrahydrofolate + H2O → Formate + H+ + 5,6,7,8-Tetrahydrofolate  (cytosol)
   Genes: CA284_RS11010
   MetaNetX MNXR2317

16. Methylenetetrahydrofolate Dehydrogenase (NADP) (MTHFD), EC 1.5.1.5
   5,10-Methylenetetrahydrofolate + NADP+ ⇌ 5,10-Methenyltetrahydrofolate + NADPH  (cytosol)
   Genes: CA284_RS14245 and CA284_RS14245
   Rhea 22815; KEGG R01220; MetaNetX MNXR101749

17. methylenetetrahydrofolate reductase NADPH2 (METFR), EC 1.5.1.20
   5-Methyltetrahydrofolate + NADP+ ⇌ 2 H+ + 5,10-Methylenetetrahydrofolate + NADPH  (cytosol)
   Genes: CA284_RS13210
   MetaNetX MNXR3645

18. GTP 7, 8-8, 9-Dihydrolase (r0120), EC 3.5.4.16
   GTP + H2O → Formamidopyrimidine nucleoside triphosphate  (cytosol)
   Genes: CA284_RS02190
   MetaNetX MNXR2834

19. Formamidopyrimidine Nucleoside Triphosphate 7, 8-8, 9-Dihydrolase (r0775), EC 3.5.4.16
   Formamidopyrimidine nucleoside triphosphate + H2O → 2,5-Diaminopyrimidine nucleoside triphosphate + Formate + H+  (cytosol)
   Genes: CA284_RS02190
   MetaNetX MNXR85297

20. GTP 7, 8-8, 9-Dihydrolase (r0777), EC 3.5.4.16
   2,5-Diaminopyrimidine nucleoside triphosphate → 2,5-Diamino-6-(5-triphosphoryl-3,4-trihydroxy-2-oxopentyl)- amino-4-oxopyrimidine  (cytosol)
   Genes: CA284_RS02190
   MetaNetX MNXR74388

21. 2-Amino-4-Hydroxy-6- (Erythro-1, 2, 3-Trihydroxypropyl) Dihydropteridine Triphosphate 7, 8-8, 9-Dihydrolase (r0708), EC 3.5.4.16
   7,8-dihydroneopterin 3-triphosphate(4-) + H2O → 2,5-Diamino-6-(5-triphosphoryl-3,4-trihydroxy-2-oxopentyl)- amino-4-oxopyrimidine  (cytosol)
   Genes: CA284_RS02190
   MetaNetX MNXR74304

Genes: CA284_RS17025, CA284_RS07475, CA284_RS20020, CA284_RS04185, CA284_RS12960, CA284_RS15055, CA284_RS12525, CA284_RS01580, CA284_RS15420, CA284_RS00025, CA284_RS17700, CA284_RS11010, CA284_RS12065, CA284_RS13210, CA284_RS14245, CA284_RS02190